Glycine, serine and threonine metabolism in Rickettsia rhipicephali (strain 3-7-female6-CWPP)
Subsystem of Path2Models BMID000000140773, a genome-scale metabolic model of Rickettsia rhipicephali (strain 3-7-female6-CWPP). It holds 10 reactions and 8 genes.
The model assigns no subsystems; reactions are grouped by the KEGG pathway of their KEGG reaction, so a group may be only a fragment of its pathway. Arrows are two-way because the pipeline did not curate directions.

- ATP + L-aspartate(1-) <=> 4-phosphonato-L-aspartic acid(2-) + ADP in the intracellular. ATP:L-aspartate 4-phosphotransferase (EC 2.7.2.4), encoded by MCC_06990.
- H(+) + 4-phosphonato-L-aspartic acid(2-) + NADPH <=> L-aspartate 4-semialdehyde + NADP(+) + phosphate in the intracellular. L-Aspartate-4-semialdehyde:NADP+ oxidoreductase (phosphorylating) (EC 1.2.1.11), encoded by MCC_02970.
- NH4(+) + 2-oxobutanoate <=> L-threonine zwitterion in the intracellular. L-threonine ammonia-lyase (2-oxobutanoate-forming) (EC 4.3.1.19), encoded by MCC_04065.
- H(+) + NADH(2-) + lipoylprotein <=> dihydrolipoylprotein + NAD(+) in the intracellular. dihydrolipoylprotein:NAD+ oxidoreductase (EC 1.8.1.4), encoded by MCC_04805 or MCC_07370.
- NH4(+) + dihydrolipoylprotein + (6R)-5,10-methylenetetrahydrofolate <=> (6S)-5,6,7,8-tetrahydrofolate + S(8)-aminomethyldihydrolipoylprotein in the intracellular. S-aminomethyldihydrolipoylprotein:(6S)-tetrahydrofolate aminomethyltransferase (ammonia-forming) (EC 2.1.2.10), encoded by MCC_06910.
- (6R)-5,10-methylenetetrahydrofolate + H2O + glycine <=> L-serine + (6S)-5,6,7,8-tetrahydrofolate in the intracellular. 5,10-Methylenetetrahydrofolate:glycine hydroxymethyltransferase (EC 2.1.2.1), encoded by MCC_06910.
- NH4(+) + pyruvate <=> L-serine in the intracellular. L-serine ammonia-lyase (EC 4.2.1.13, 4.3.1.15, 4.3.1.17, 4.3.1.19), encoded by MCC_04065.
- H(+) + CMP + 3-sn-phosphatidyl-L-serine <=> a CDP-diacylglycerol + L-serine in the intracellular. CDP-diacylglycerol:L-serine 3-phosphatidyltransferase (EC 2.7.8.8), encoded by MCC_02395.
- L-serine + glyoxylate <=> glycine + 3-hydroxypyruvate in the intracellular. L-Serine:glyoxylate aminotransferase (EC 2.6.1.45), encoded by MCC_06910.
- H(+) + glycine + succinyl-CoA(5-) <=> CoA + CO(2) + 5-aminolevulinate in the intracellular. succinyl-CoA:glycine C-succinyltransferase (decarboxylating) (EC 2.3.1.37), encoded by MCC_00105.

Genes: MCC_06990, MCC_06910, MCC_04065, MCC_02970, MCC_00105, MCC_04805, MCC_07370, MCC_02395